One subsystem of 1290427.3 (emmamglass/PATHGENN), a genome-scale metabolic model of Rickettsia prowazekii str. NMRC Madrid E: 38 reactions and 6 genes.
The model file names no subsystems; reactions are grouped by the subsystem or pathway that their identifiers have in BiGG, VMH, KEGG or MetaCyc, so a group may be only a fragment of its pathway.
Gene identifiers with a prefix, such as ful:C4N20_00865, appear to be sequence matches in KEGG and can belong to other species.

1. Acyl-Coenzyme A Ligase, EC 6.2.1.3
   CoA + Palmitate + ATP -> Palmitoyl-CoA + PPi + AMP + H+  (cytosol)
   Genes: ful:C4N20_00865

2. Fatty-Acid Synthase, EC 2.3.1.85, 2.3.1.86, 4.2.1.58
   (R)-3-Hydroxyoctanoyl-[acyl-carrier protein] <-> (2E)-Octenoyl-[acp] + H2O  (cytosol)
   Genes: rpr:RP008

3. Enoyl-[Acyl-Carrier-Protein] Reductase (Nadph) (N-C8:0), EC 1.3.1.10, 1.3.1.39, 2.3.1.85
   NADPH + H+ + (2E)-Octenoyl-[acp] <-> NADP + Octanoyl-ACP  (cytosol)
   Genes: rpr:RP365

4. 3-oxo-decanoyl-[acyl-carrier protein] synthase, EC 2.3.1.179, 2.3.1.180, 2.3.1.41
   Octanoyl-ACP + Malonyl-acyl-carrierprotein- <-> 3-oxodecanoyl-acp + CO2 + ACP  (cytosol)
   Genes: rpr:RP764

5. (3R)-3-Hydroxydecanoyl-[acyl-carrier-protein]:NADP+ oxidoreductase, EC 1.1.1.100, 2.3.1.85, 2.3.1.86
   NADP + (R)-3-Hydroxydecanoyl-[acyl-carrier protein] <-> NADPH + H+ + 3-oxodecanoyl-acp  (cytosol)
   Genes: rpr:RP762

6. 3-oxo-hexanoyl-[acyl-carrier protein] synthase, EC 2.3.1.179, 2.3.1.180, 2.3.1.41
   Butyryl-ACP + Malonyl-acyl-carrierprotein- <-> 3-Oxohexanoyl-[acp] + CO2 + ACP  (cytosol)
   Genes: rpr:RP764

7. 3-Hydroxyhexanoyl-[Acyl-Carrier Protein] Reductase, EC 1.1.1.100, 2.3.1.85, 2.3.1.86
   NADP + D-3-Hydroxyhexanoyl-[acp] <-> NADPH + 3-Oxohexanoyl-[acp]  (cytosol)
   Genes: rpr:RP762

8. 3-oxoacyl-[acyl-carrier-protein] synthase, EC 2.3.1.179, 2.3.1.180, 2.3.1.41
   Myristoyl-ACP + Malonyl-acyl-carrierprotein- <-> 3-oxohexadecanoyl-acp + CO2 + ACP  (cytosol)
   Genes: rpr:RP764

9. (3R)-3-Hydroxypalmitoyl-[acyl-carrier-protein]:NADP+ oxidoreductase, EC 1.1.1.100, 2.3.1.85, 2.3.1.86
   NADP + 2 H+ + R-3-hydroxypalmitoyl-acyl-carrierprotein- <-> NADPH + 3-oxohexadecanoyl-acp  (cytosol)
   Genes: rpr:RP762

10. Beta-Ketoacyl-Acp Synthetase, EC 2.3.1.179, 2.3.1.180, 2.3.1.41
   Dodecanoyl-ACP + Malonyl-acyl-carrierprotein- <-> 3-oxotetradecanoyl-acp + CO2 + ACP  (cytosol)
   Genes: rpr:RP764

11. 3-Oxo-Meristoyl-[Acyl-Carrier Protein] Reductase, EC 1.1.1.100, 2.3.1.85, 2.3.1.86
   NADP + HMA <-> NADPH + 3-oxotetradecanoyl-acp  (cytosol)
   Genes: rpr:RP762

12. 3-oxo-octanoyl-[acyl-carrier protein] synthase, EC 2.3.1.179, 2.3.1.180, 2.3.1.41
   Hexanoyl-ACP + H+ + Malonyl-acyl-carrierprotein- <-> 3-oxooctanoyl-acp + CO2 + ACP  (cytosol)
   Genes: rpr:RP764

13. (3R)-3-Hydroxyoctanoyl-[acyl-carrier-protein]:NADP+ oxidoreductase, EC 1.1.1.100, 2.3.1.85, 2.3.1.86
   NADP + (R)-3-Hydroxyoctanoyl-[acyl-carrier protein] <-> NADPH + H+ + 3-oxooctanoyl-acp  (cytosol)
   Genes: rpr:RP762

14. Acetoacetyl-[Acyl-Carrier Protein] Synthase, EC 2.3.1.179, 2.3.1.180, 2.3.1.41
   Acetyl-ACP + Malonyl-acyl-carrierprotein- <-> Acetoacetyl-ACP + CO2 + ACP  (cytosol)
   Genes: rpr:RP764

15. (3R)-3-Hydroxybutanoyl-[acyl-carrier protein]:NADP+ oxidoreductase, EC 1.1.1.100, 2.3.1.85, 2.3.1.86
   NADP + (R)-3-Hydroxybutanoyl-[acyl-carrier protein] <-> NADPH + Acetoacetyl-ACP  (cytosol)
   Genes: rpr:RP762

16. 3-oxo-dodecanoyl-[acyl-carrier protein] synthase, EC 2.3.1.179, 2.3.1.180, 2.3.1.41
   Decanoyl-ACP + Malonyl-acyl-carrierprotein- <-> 3-oxododecanoyl-acp + CO2 + ACP  (cytosol)
   Genes: rpr:RP764

17. 3-Oxo-Dodecanoyl-[Acyl-Carrier Protein] Reductase, EC 1.1.1.100, 2.3.1.85, 2.3.1.86
   NADP + D-3-Hydroxydodecanoyl-[acp] <-> NADPH + 3-oxododecanoyl-acp  (cytosol)
   Genes: rpr:RP762

18. 3-Oxoacyl-[Acyl-Carrier-Protein] Synthase Homolog, EC 2.3.1.-, 2.3.1.179, 2.3.1.41
   hexadecanoyl-acp + H+ + Malonyl-acyl-carrierprotein- <-> 3-Oxostearoyl-[acp] + CO2 + ACP  (cytosol)
   Genes: rpr:RP764

19. FabD, EC 2.3.1.39, 2.3.1.85, 2.3.1.86
   Malonyl-CoA + H+ + ACP <-> CoA + Malonyl-acyl-carrierprotein-  (cytosol)
   Genes: rpo:MA1_03550

20. Trans Oct-2-Enoyl-[Acp] Reductase, EC 1.3.1.9, 2.3.1.86
   NAD + Octanoyl-ACP <-> NADH + H+ + (2E)-Octenoyl-[acp]  (cytosol)
   Genes: rpr:RP365

21. Fatty-Acid Synthase, EC 2.3.1.85, 2.3.1.86, 4.2.1.58
   D-3-Hydroxyhexanoyl-[acp] <-> (2E)-Hexenoyl-[acp] + H2O  (cytosol)
   Genes: rpr:RP008

22. Enoyl-[Acyl-Carrier-Protein] Reductase (Nadph) (N-C6:0), EC 1.3.1.10, 1.3.1.39, 2.3.1.85
   NADPH + H+ + (2E)-Hexenoyl-[acp] <-> NADP + Hexanoyl-ACP  (cytosol)
   Genes: rpr:RP365

23. Trans Hex-2-Enoyl-[Acp]-Reductase, EC 1.3.1.9, 2.3.1.86
   NAD + Hexanoyl-ACP <-> NADH + H+ + (2E)-Hexenoyl-[acp]  (cytosol)
   Genes: rpr:RP365

24. Fatty-Acid Synthase, EC 2.3.1.85, 2.3.1.86, 4.2.1.58
   (R)-3-Hydroxydecanoyl-[acyl-carrier protein] <-> (2E)-Decenoyl-[acp] + H2O + H+  (cytosol)
   Genes: rpr:RP008

25. 2enoyl-acp reductase (c10:0), EC 1.3.1.9, 2.3.1.86
   NAD + Decanoyl-ACP <-> NADH + 2 H+ + (2E)-Decenoyl-[acp]  (cytosol)
   Genes: rpr:RP365

26. Enoyl-[Acyl-Carrier-Protein] Reductase (Nadph) (N-C10:0), EC 1.3.1.10, 2.3.1.85
   NADPH + 2 H+ + (2E)-Decenoyl-[acp] <-> NADP + Decanoyl-ACP  (cytosol)
   Genes: rpr:RP365

27. Crotonoyl-[Acyl-Carrier-Protein] Hydratase, EC 4.2.1.58
   (R)-3-Hydroxybutanoyl-[acyl-carrier protein] <-> But-2-enoyl-[acyl-carrier protein] + H2O  (cytosol)
   Genes: rpr:RP008

28. 2enoyl-acp reductase (c4:0), EC 1.3.1.9, 2.3.1.86
   NAD + Butyryl-ACP <-> NADH + 2 H+ + But-2-enoyl-[acyl-carrier protein]  (cytosol)
   Genes: rpr:RP365

29. Enoyl-[Acyl-Carrier-Protein] Reductase (Nadph) (N-C4:0), EC 1.3.1.10
   NADPH + 2 H+ + But-2-enoyl-[acyl-carrier protein] <-> NADP + Butyryl-ACP  (cytosol)
   Genes: rpr:RP365

30. Fatty-Acid Synthase, EC 2.3.1.85, 2.3.1.86, 4.2.1.58
   D-3-Hydroxydodecanoyl-[acp] <-> (2E)-Dodecenoyl-[acp] + H2O  (cytosol)
   Genes: rpr:RP008

31. Trans Dodec-2-Enoyl-[Acp] Reductase, EC 1.3.1.9, 2.3.1.86
   NAD + Dodecanoyl-ACP <-> NADH + 2 H+ + (2E)-Dodecenoyl-[acp]  (cytosol)
   Genes: rpr:RP365

32. Enoyl-[Acyl-Carrier-Protein] Reductase (Nadph) (N-C12:0), EC 1.3.1.10, 1.3.1.39, 2.3.1.85
   NADPH + 2 H+ + (2E)-Dodecenoyl-[acp] <-> NADP + Dodecanoyl-ACP  (cytosol)
   Genes: rpr:RP365

33. Fatty-Acid Synthase, EC 2.3.1.85, 2.3.1.86, 4.2.1.59
   HMA <-> (2E)-Tetradecenoyl-[acp] + H2O  (cytosol)
   Genes: rpr:RP008

34. C-acyltransferase(decarboxylating, oxoacyl- and enoyl-reducing), EC 1.3.1.9, 2.3.1.86
   NAD + Myristoyl-ACP <-> NADH + 2 H+ + (2E)-Tetradecenoyl-[acp]  (cytosol)
   Genes: rpr:RP365

35. C-acyltransferase(decarboxylating, oxoacyl- and enoyl-reducing and, EC 1.3.1.10, 2.3.1.85
   NADP + Myristoyl-ACP <-> NADPH + 2 H+ + (2E)-Tetradecenoyl-[acp]  (cytosol)
   Genes: rpr:RP365

36. Fatty-Acid Synthase, EC 2.3.1.85, 2.3.1.86, 4.2.1.61
   R-3-hydroxypalmitoyl-acyl-carrierprotein- + 2 H+ <-> (2E)-Hexadecenoyl-[acp] + H2O  (cytosol)
   Genes: rpr:RP008

37. Hexadecanoyl-[Acyl-Carrier Protein:Malonyl-Coa, EC 1.3.1.10, 2.3.1.85
   NADPH + H+ + (2E)-Hexadecenoyl-[acp] <-> NADP + hexadecanoyl-acp  (cytosol)
   Genes: rpr:RP365

38. 2enoyl-acp reductase (c16:0), EC 1.3.1.9, 2.3.1.86
   NAD + hexadecanoyl-acp <-> NADH + H+ + (2E)-Hexadecenoyl-[acp]  (cytosol)
   Genes: rpr:RP365

Genes: rpr:RP764, ful:C4N20_00865, rpr:RP008, rpo:MA1_03550, rpr:RP762, rpr:RP365

Subsystem: Fatty acid biosynthesis